SRR9220554.asm1 (Gibbons-Lab/2021_microbiome_course_data): Alanine and Aspartate Metabolism
Organism: an organism or community that the file does not name
5 reactions and 10 genes.
The model file names no subsystems; reactions are grouped by the subsystem or pathway that their identifiers have in BiGG, VMH, KEGG or MetaCyc, so a group may be only a fragment of its pathway.

reaction | equation | compartment | EC | gene rule | PMID
Alanine racemase | L-Alanine <=> D-Alanine | cytosol | 5.1.1.1 | k141_11_150 or k141_23_152 | -
L-alanine transaminase | 2-Oxoglutarate + L-Alanine <=> L-Glutamate + Pyruvate | cytosol | 2.6.1.2 | k141_17_8 or k141_22_81 or k141_23_138 or k141_23_417 | -
Aspartate transaminase | 2-Oxoglutarate + L-Aspartate <=> L-Glutamate + Oxaloacetate | cytosol | 2.6.1.1 | k141_17_8 or k141_22_81 or k141_23_417 or k141_23_464 | -
L-asparaginase | L-Asparagine + H2O => L-Aspartate + Ammonium | cytosol | 3.5.1.1, 3.5.1.38, 3.5.5.4 | k141_13_3 or k141_14_59 or k141_20_68 | -
Asparagine synthase (glutamine-hydrolysing) | L-Aspartate + ATP + L-Glutamine + H2O => AMP + L-Asparagine + L-Glutamate + H+ + Diphosphate | cytosol | 6.3.5.4 | k141_14_59 | -

Genes: k141_11_150, k141_23_152, k141_17_8, k141_22_81, k141_23_138, k141_23_417, k141_13_3, k141_14_59, k141_20_68, k141_23_464